Membrane bioenergetics in an organism or community that the file does not name
Subsystem of TequiWA (maureencarey/paradigm), a genome-scale metabolic model of an organism or community that the file does not name. It holds 4 reactions and 3 genes.
The model file names no subsystems; reactions are grouped by the subsystem or pathway that their identifiers have in BiGG, VMH, KEGG or MetaCyc, so a group may be only a fragment of its pathway.

- 2 Ferrocytochrome c C42H50FeN8O6S2 [cytosol] + 6 H+ [cytosol] + 0.5 O2 [cytosol] → 2 Ferricytochrome c C42H50FeN8O6S2 [cytosol] + H2O [cytosol] + 4 H+ [extracellular space]. Cytochrome c oxidase  He   2 (EC 1.9.3.1), encoded by BEWA_044680-t26_1-p1.
- Farnesyl diphosphate + H2O + Protoheme C34H30FeN4O4 → H+ + Heme O C49H56FeN4O5 + Diphosphate in the cytosol. Heme O synthase (EC 2.5.1.-), encoded by BEWA_005320-t26_1-p1.
- H+ + Menaquinone 7 + NADH → Menaquinol 7 + NAD+ in the cytosol. NADH dehydrogenase  Menaquinone 7  no proton, encoded by BEWA_012070-t26_1-p1.
- 4 H+ [cytosol] + Menaquinol 7 [cytosol] + 0.5 O2 [cytosol] → H2O [cytosol] + 4 H+ [extracellular space] + Menaquinone 7 [cytosol]. Menauinol oxidase  72 protons, encoded by BEWA_044680-t26_1-p1.

Genes: BEWA_012070-t26_1-p1, BEWA_044680-t26_1-p1, BEWA_005320-t26_1-p1